Lactobacillus murinus DSM 20452 = NBRC 14221 (Tjmoutinho/Lactobacillus): Ubiquinone and other terpenoid-quinone biosynthesis
Organism: Ligilactobacillus murinus DSM 20452 = NBRC 14221
7 reactions and 3 genes.
The model file names no subsystems; reactions are grouped by the subsystem or pathway that their identifiers have in BiGG, VMH, KEGG or MetaCyc, so a group may be only a fragment of its pathway.

1. L-Tyrosine:2-oxoglutarate aminotransferase (rxn00527_c), EC 2.6.1.1, 2.6.1.5, 2.6.1.57
   2-Oxoglutarate + L-Tyrosine ⇌ L-Glutamate + p-hydroxyphenylpyruvate  (cytosol)
   Genes: (1423772_._4_._peg_._1956 or 1423772_._4_._peg_._202) or 1423772_._4_._peg_._356

2. all-trans-octaprenyl-diphosphate:4-hydroxybenzoate 3-octaprenyltransferase (rxn03893_c), EC 2.5.1.-, 2.5.1.39
   4-Hydroxybenzoate + Farnesylfarnesylgeraniol → PPi + H+ + 3-Octaprenyl-4-hydroxybenzoate  (cytosol)

3. 3-octaprenyl-4-hydroxybenzoate carboxy-lyase (rxn03393_c), EC 4.1.1.-
   H+ + 3-Octaprenyl-4-hydroxybenzoate → CO2 + 2-Octaprenylphenol  (cytosol)

4. rxn03397_c, EC 2.1.1.201
   S-Adenosyl-L-methionine + 2-Octaprenyl-6-methoxy-1,4-benzoquinone → S-Adenosyl-homocysteine + H+ + 2-Octaprenyl-3-methyl-6-methoxy-1,4-benzoquinone  (cytosol)

5. 2-Octaprenyl-3-methyl-6-methoxy-1,4-benzoquinone ,NADPH2:oxygen oxidoreductase (rxn04139_c), EC 1.14.13.-
   NADPH + O2 + H+ + 2-Octaprenyl-3-methyl-6-methoxy-1,4-benzoquinone → H2O + NADP + 2-Octaprenyl-3-methyl-5-hydroxy-6-methoxy-1,4-benzoquinone  (cytosol)

6. 3-demethylubiquinone-9 3-o-methyltransferase (rxn11946_c), EC 2.1.1.64
   S-Adenosyl-L-methionine + 2-Octaprenyl-3-methyl-5-hydroxy-6-methoxy-1,4-benzoquinone → S-Adenosyl-homocysteine + H+ + Ubiquinone-8  (cytosol)

7. S-adenosyl-L-methionine:3-(all-trans-octaprenyl)benzene-1,2-diol 2-O-methyltransferase (rxn03395_c), EC 2.1.1.222
   S-Adenosyl-L-methionine + 2-Octaprenyl-6-hydroxyphenol → S-Adenosyl-homocysteine + H+ + 2-Octaprenyl-6-methoxyphenol  (cytosol)